Energy Metabolism in an organism or community that the file does not name
Subsystem of Mergem of iABA974 (mergem v1.1.0) (AzizBenA/iABA974_SoF1_GEM), a genome-scale metabolic model of an organism or community that the file does not name. It holds 3 reactions and 7 genes.
The model file names no subsystems; reactions are grouped by the subsystem or pathway that their identifiers have in BiGG, VMH, KEGG or MetaCyc, so a group may be only a fragment of its pathway.

- FADH2 + Menaquinone 8 → FAD + Menaquinol 8 in the cytosol. Menaquinone:FAD oxidoreductase, encoded by AAFOLC_05610 and AAFOLC_05615. MetaNetX MNXR99213.
- H+ + NADH ⇌ Hydrogen + NAD+ in the cytosol. NAD-linked hydrogenase (EC 1.12.1.3, 1.12.1.5), encoded by AAFOLC_17895 and AAFOLC_17900 and AAFOLC_17905 and AAFOLC_17910. Rhea 18637, 18638; KEGG R07181; MetaNetX MNXR100481, MNXR101899.
- Hydrogen [cytosol] + 2 H+ [cytosol] + Menaquinone 8 [cytosol] → 2 H+ [extracellular space] + Menaquinol 8 [cytosol]. Hydrogenase (menaquinone8: 2 protons) (EC 1.18.99.1), encoded by AAFOLC_02580. Rhea 29051, 29052; MetaNetX MNXR100754.

Genes: AAFOLC_05610, AAFOLC_05615, AAFOLC_17895, AAFOLC_17900, AAFOLC_17905, AAFOLC_17910, AAFOLC_02580